Glycine, serine and threonine metabolism in Saccharomyces cerevisiae S288C
Subsystem of The Consensus Genome-Scale Metabolic Model of Yeast (hongzhonglu/digital_cell_course), a genome-scale metabolic model of Saccharomyces cerevisiae S288C. It holds 30 reactions and 21 genes.

reaction | equation | compartment | EC | gene rule | PMID
aspartate kinase | ATP + L-aspartate → 4-phospho-L-aspartate + ADP | cytoplasm | 2.7.2.4 | HOM3 [YER052C] | 9315655
aspartate-semialdehyde dehydrogenase | 4-phospho-L-aspartate + H+ + NADPH → L-aspartate 4-semialdehyde + NADP(+) + phosphate | cytoplasm | 1.2.1.11 | HOM2 [YDR158W] | 2570346
homoserine dehydrogenase (NADH) | H+ + L-aspartate 4-semialdehyde + NADH → L-homoserine + NAD | cytoplasm | 1.1.1.3 | HOM6 [YJR139C] | 8500624, 11341914
homoserine kinase | ATP + L-homoserine → ADP + H+ + O-phospho-L-homoserine | cytoplasm | 2.7.1.39 | THR1 [YHR025W] | 8973190
threonine synthase | H2O + O-phospho-L-homoserine → L-threonine + phosphate | cytoplasm | 4.2.3.1 | THR4 [YCR053W] | 8082795
L-threonine deaminase | L-threonine → 2-oxobutanoate + ammonium | cytoplasm | 4.3.1.17, 4.3.1.19 | CHA1 [YCL064C] | 1628804
homoserine dehydrogenase (NADP) | H+ + L-aspartate 4-semialdehyde + NADPH → L-homoserine + NADP(+) | cytoplasm | 1.1.1.3 | HOM6 [YJR139C] | 8500624
L-allo-threonine dehydrogenase | L-allothreonine + NADP(+) ⇌ H+ + L-2-amino-3-oxobutanoate + NADPH | cytoplasm | 1.1.1.381 | ORA1 [YMR226C] | 12535615
glycine C-acetyltransferase | coenzyme A + L-2-amino-3-oxobutanoate → acetyl-CoA + L-glycine | cytoplasm | - | - | 3086094
glycine hydroxymethyltransferase | L-serine + THF ⇌ 5,10-methylenetetrahydrofolate + H2O + L-glycine | cytoplasm | 2.1.2.1 | SHM2 [YLR058C] | 8852837
L-2-amino-3-oxobutanoate decarboxylation (spontaneous) | H+ + L-2-amino-3-oxobutanoate → aminoacetone + carbon dioxide | cytoplasm | - | - | -
Aminoacetone:oxygen oxidoreductase(deaminating)(flavin-containing) | aminoacetone + H2O + oxygen → ammonium + hydrogen peroxide + methylglyoxal | cytoplasm | - | - | 3086094
L-serine dehydrogenase | L-serine + NADP(+) → H+ + L-alpha-formylglycine + NADPH | cytoplasm | 1.1.1.381 | ORA1 [YMR226C] | 12535615
glycine hydroxymethyltransferase | L-serine + THF ⇌ 5,10-methylenetetrahydrofolate + H2O + L-glycine | mitochondrion | 2.1.2.1 | SHM1 [YBR263W] | 22672422, 8852837
glycine cleavage system | L-glycine + NAD + THF → 5,10-methylenetetrahydrofolate + ammonium + carbon dioxide + NADH | mitochondrion | 1.4.4.2, 1.8.1.4, 2.1.2.10 | GCV3 [YAL044C] and GCV1 [YDR019C] and LPD1 [YFL018C] and GCV2 [YMR189W] | -
glycine-cleavage complex (lipoamide) | H+ + L-glycine + lipoamide → carbon dioxide + S(8)-aminomethyldihydrolipoamide | mitochondrion | 1.4.4.2, 1.8.1.4, 2.1.2.10 | GCV3 [YAL044C] and GCV1 [YDR019C] and LPD1 [YFL018C] and GCV2 [YMR189W] | -
glycine-cleavage system (lipoamide) | S(8)-aminomethyldihydrolipoamide + THF → 5,10-methylenetetrahydrofolate + ammonium + dihydrolipoamide | mitochondrion | 1.4.4.2, 1.8.1.4, 2.1.2.10 | GCV3 [YAL044C] and GCV1 [YDR019C] and LPD1 [YFL018C] and GCV2 [YMR189W] | -
glycine-cleavage complex (lipoamide) | dihydrolipoamide + NAD → H+ + lipoamide + NADH | mitochondrion | 1.2.4.2, 1.4.4.2, 1.8.1.4, 2.1.2.10, 2.3.1.61 | (GCV3 [YAL044C] and GCV1 [YDR019C] and LPD1 [YFL018C] and GCV2 [YMR189W]) or (KGD2 [YDR148C] and LPD1 [YFL018C] and KGD1 [YIL125W]) | -
glycine-cleavage complex (lipoylprotein) | L-glycine + lipoylprotein → carbon dioxide + S(8)-aminomethyldihydrolipoylprotein | mitochondrion | 1.4.4.2, 1.8.1.4, 2.1.2.10 | GCV3 [YAL044C] and GCV1 [YDR019C] and LPD1 [YFL018C] and GCV2 [YMR189W] | -
glycine-cleavage complex (lipoylprotein) | H+ + S(8)-aminomethyldihydrolipoylprotein + THF → 5,10-methylenetetrahydrofolate + ammonium + dihydrolipoylprotein | mitochondrion | 1.4.4.2, 1.8.1.4, 2.1.2.10 | GCV3 [YAL044C] and GCV1 [YDR019C] and LPD1 [YFL018C] and GCV2 [YMR189W] | -
glycine-cleavage complex (lipoylprotein) | dihydrolipoylprotein + NAD → H+ + lipoylprotein + NADH | mitochondrion | 1.4.4.2, 1.8.1.4, 2.1.2.10 | GCV3 [YAL044C] and GCV1 [YDR019C] and LPD1 [YFL018C] and GCV2 [YMR189W] | -
L-threonine deaminase | L-threonine → 2-oxobutanoate + ammonium | mitochondrion | 4.3.1.19 | ILV1 [YER086W] | 3289762
phosphoglycerate dehydrogenase | 3-phosphonato-D-glycerate(3-) + NAD → 3-phospho-hydroxypyruvate + H+ + NADH | cytoplasm | 1.1.1.399, 1.1.1.95 | SER3 [YER081W] or SER33 [YIL074C] | 12525494
phosphoserine transaminase | 3-phospho-hydroxypyruvate + L-glutamate → 2-oxoglutarate + 3-phospho-serine | cytoplasm | 2.6.1.52 | SER1 [YOR184W] | 8017107
phosphoglycerate dehydrogenase | NAD + 2-hydroxyglutarate ⇌ 2-oxoglutarate + H+ + NADH | cytoplasm | 1.1.1.95 | SER33 [YIL074C] or SER3 [YER081W] | -
phosphoserine phosphatase (L-serine) | 3-phospho-serine + H2O → L-serine + phosphate | cytoplasm | 3.1.3.3 | SER2 [YGR208W] | 1326413
cystathionine beta-synthase | L-homocysteine + L-serine → H2O + L-cystathionine | cytoplasm | 4.2.1.22 | CYS4 [YGR155W] | 10766767
L-serine deaminase | L-serine → ammonium + pyruvate | cytoplasm | 4.3.1.17, 4.3.1.19 | CHA1 [YCL064C] | 2194168
acid phosphatase / phosphotransferase | H2O + O-phospho-L-threonine → L-threonine + phosphate | cytoplasm | 3.1.3.- | - | -
D-O-Phosphoserine phosphohydrolase | H2O + O-phosphonatooxy-D-serine(2-) ⇌ phosphate + D-Serine | cytoplasm | 3.1.3.3 | - | -